A KEGG organism pathway
Organism: Yersinia pestis D182038 (Prokaryotes > Bacteria > Enterobacteria > Yersinia)
Derived from the reference map by orthology, which does not show that the pathway is active here.

[Reaction sequence 1]
Step 1: Chorismate <=> Isochorismate (R01717, EC 5.4.4.2). Catalysed by menaquinone-specific isochorismate synthase: menF (YPD8_2176).
Step 2: Isochorismate => 2-Succinyl-5-enolpyruvyl-6-hydroxy-3-cyclohexene-1-carboxylate. Isochorismate + 2-Oxoglutarate <=> 2-Succinyl-5-enolpyruvyl-6-hydroxy-3-cyclohexene-1-carboxylate + CO2 (R08165, EC 2.2.1.9). Catalysed by 2-succinyl-5-enolpyruvyl-6-hydroxy-3-cyclohexene-1-carboxylate synthase: menD (YPD8_2177).
Step 3: 2-Succinyl-5-enolpyruvyl-6-hydroxy-3-cyclohexene-1-carboxylate => (1R,6R)-6-Hydroxy-2-succinylcyclohexa-2,4-diene-1-carboxylate. 2-Succinyl-5-enolpyruvyl-6-hydroxy-3-cyclohexene-1-carboxylate <=> (1R,6R)-6-Hydroxy-2-succinylcyclohexa-2,4-diene-1-carboxylate + Pyruvate (R08166, EC 4.2.99.20). Catalysed by 2-succinyl-6-hydroxy-2,4-cyclohexadiene-1-carboxylate synthase: YPD8_2178.
Step 4: (1R,6R)-6-Hydroxy-2-succinylcyclohexa-2,4-diene-1-carboxylate => 2-Succinylbenzoate. 2-Succinylbenzoate + H2O <=> (1R,6R)-6-Hydroxy-2-succinylcyclohexa-2,4-diene-1-carboxylate (R04031, EC 4.2.1.113). Catalysed by o-succinylbenzoate synthase: YPD8_2180.
Step 5: 2-Succinylbenzoate => 2-Succinylbenzoyl-CoA. ATP + 2-Succinylbenzoate + CoA <=> AMP + Diphosphate + 2-Succinylbenzoyl-CoA (R04030, EC 6.2.1.26). Catalysed by o-succinylbenzoate---CoA ligase: menE (YPD8_2181).
Step 6: 2-Succinylbenzoyl-CoA <=> 1,4-Dihydroxy-2-naphthoyl-CoA. 2-Succinylbenzoyl-CoA <=> 1,4-Dihydroxy-2-naphthoyl-CoA + H2O (R07263, EC 4.1.3.36). Catalysed by naphthoate synthase: menB (YPD8_2179).
Step 7: 1,4-Dihydroxy-2-naphthoyl-CoA => 1,4-Dihydroxy-2-naphthoate. 1,4-Dihydroxy-2-naphthoyl-CoA + H2O <=> 1,4-Dihydroxy-2-naphthoate + CoA (R07262, EC 3.1.2.28). Catalysed by 1,4-dihydroxy-2-naphthoyl-CoA hydrolase: YPD8_1499.
Step 8: 1,4-Dihydroxy-2-naphthoate + all-trans-Polyprenyl diphosphate => Demethylmenaquinol. all-trans-Polyprenyl diphosphate + 1,4-Dihydroxy-2-naphthoate <=> Demethylmenaquinol + Diphosphate + CO2 (R10757, EC 2.5.1.74). Catalysed by 1,4-dihydroxy-2-naphthoate polyprenyltransferase: menA (YPD8_0093).
Step 9: Demethylmenaquinol => Menaquinol. Demethylmenaquinol + S-Adenosyl-L-methionine <=> Menaquinol + S-Adenosyl-L-homocysteine (R09736, EC 2.1.1.163). Catalysed by demethylmenaquinone methyltransferase / 2-methoxy-6-polyprenyl-1,4-benzoquinol methylase: YPD8_3330.

[Reaction sequence 2]
Step 1: Chorismate <=> 4-Hydroxybenzoate. 4-Hydroxybenzoate + Pyruvate <=> Chorismate (R01302, EC 4.1.3.40). Catalysed by chorismate lyase: ubiC (YPD8_0273).
Step 2: 4-Hydroxybenzoate + all-trans-Polyprenyl diphosphate => 4-Hydroxy-3-polyprenylbenzoate. all-trans-Polyprenyl diphosphate + 4-Hydroxybenzoate <=> 4-Hydroxy-3-polyprenylbenzoate + Diphosphate (R05000, EC 2.5.1.39). Catalysed by 4-hydroxybenzoate polyprenyltransferase: ubiA (YPD8_0274).
Step 3: 4-Hydroxy-3-polyprenylbenzoate => 2-Polyprenylphenol. 2-Polyprenylphenol + CO2 <=> 4-Hydroxy-3-polyprenylbenzoate (R04985, EC 4.1.1.98). Catalysed by 4-hydroxy-3-polyprenylbenzoate decarboxylase: YPD8_3319; flavin prenyltransferase: ubiX (YPD8_2512).
Step 4: 2-Polyprenylphenol => 2-Polyprenyl-6-hydroxyphenol. 2-Polyprenylphenol + NADPH + H+ + Oxygen <=> 2-Polyprenyl-6-hydroxyphenol + NADP+ + H2O (R08768, EC 1.14.13.240). Catalysed by 2-polyprenylphenol 6-hydroxylase: visC (YPD8_0768).
Step 5: 2-Polyprenyl-6-hydroxyphenol => 2-Polyprenyl-6-methoxyphenol. 2-Polyprenyl-6-hydroxyphenol + S-Adenosyl-L-methionine <=> 2-Polyprenyl-6-methoxyphenol + S-Adenosyl-L-homocysteine (R08769, EC 2.1.1.222). Catalysed by 2-polyprenyl-6-hydroxyphenyl methylase / 3-demethylubiquinone-9 3-methyltransferase: ubiG (YPD8_1067).
Step 6: 2-Polyprenyl-6-methoxyphenol => 2-Methoxy-6-all-trans-polyprenyl-1,4-benzoquinol. 2-Polyprenyl-6-methoxyphenol + Oxygen <=> 2-Methoxy-6-all-trans-polyprenyl-1,4-benzoquinol + H2O (R12658, EC 1.14.13.-). Catalysed by 2-octaprenyl-6-methoxyphenol hydroxylase: ubiH (YPD8_0767).
Step 7: 2-Methoxy-6-all-trans-polyprenyl-1,4-benzoquinol => 5-Methoxy-2-methyl-3-(all-trans-polyprenyl)benzene-1,4-diol. S-Adenosyl-L-methionine + 2-Methoxy-6-all-trans-polyprenyl-1,4-benzoquinol <=> S-Adenosyl-L-homocysteine + 5-Methoxy-2-methyl-3-(all-trans-polyprenyl)benzene-1,4-diol (R09737, EC 2.1.1.201). Catalysed by demethylmenaquinone methyltransferase / 2-methoxy-6-polyprenyl-1,4-benzoquinol methylase: YPD8_3330.
Step 8: 5-Methoxy-2-methyl-3-(all-trans-polyprenyl)benzene-1,4-diol => 3-Demethylubiquinol. 5-Methoxy-2-methyl-3-(all-trans-polyprenyl)benzene-1,4-diol + Reduced acceptor + Oxygen <=> 3-Demethylubiquinol + Acceptor + H2O (R12067, EC 1.14.99.60). Catalysed by 3-demethoxyubiquinol 3-hydroxylase: ubiF (YPD8_2293).
Step 9: 3-Demethylubiquinol => Ubiquinol. S-Adenosyl-L-methionine + 3-Demethylubiquinol <=> S-Adenosyl-L-homocysteine + Ubiquinol (R12657, EC 2.1.1.64). Catalysed by 2-polyprenyl-6-hydroxyphenyl methylase / 3-demethylubiquinone-9 3-methyltransferase: ubiG.

[Further reactions]
- Phylloquinone => Phylloquinol. Phylloquinone + NADH + H+ <=> Phylloquinol + NAD+ (R03816, EC 1.6.5.2). Catalysed by NAD(P)H dehydrogenase (quinone): YPD8_1904; NAD(P)H dehydrogenase (quinone): YPD8_2086.
- Links 2-Polyprenyl-3-methyl-6-methoxy-1,4-benzoquinone and 2-Polyprenyl-3-methyl-5-hydroxy-6-methoxy-1,4-benzoquinone. 2-Polyprenyl-3-methyl-6-methoxy-1,4-benzoquinone + Reduced acceptor + Oxygen <=> 2-Polyprenyl-3-methyl-5-hydroxy-6-methoxy-1,4-benzoquinone + Acceptor + H2O (R08775, EC 1.14.13.-). Catalysed by 3-demethoxyubiquinol 3-hydroxylase: ubiF.
- Menaquinone => Menaquinol. Menaquinone + H+ + NADH <=> Menaquinol + NAD+ (R02964, EC 1.6.5.2). Catalysed by NAD(P)H dehydrogenase (quinone): YPD8_1904; NAD(P)H dehydrogenase (quinone): YPD8_2086.
- 2-Polyprenyl-6-methoxyphenol + Oxygen <=> 2-Polyprenyl-6-methoxy-1,4-benzoquinone + H2O (R08773, EC 1.14.13.-). Catalysed by 2-octaprenyl-6-methoxyphenol hydroxylase: ubiH.
- 2-Polyprenyl-6-methoxy-1,4-benzoquinone + S-Adenosyl-L-methionine <=> 2-Polyprenyl-3-methyl-6-methoxy-1,4-benzoquinone + S-Adenosyl-L-homocysteine (R08774). Catalysed by demethylmenaquinone methyltransferase / 2-methoxy-6-polyprenyl-1,4-benzoquinol methylase: YPD8_3330.

The pathway described above: Ubiquinone and other terpenoid-quinone biosynthesis - Yersinia pestis D182038
KEGG pathway ypx00130
Class: Metabolism > Metabolism of cofactors and vitamins

[Modules complete in this genome]
- Menaquinone biosynthesis, chorismate (+ polyprenyl-PP) => menaquinol (M00116)
- Ubiquinone biosynthesis, prokaryotes, chorismate (+ polyprenyl-PP) => ubiquinol (M00117)
- Ubiquinone biosynthesis, O2-independent, prokaryotes, chorismate (+ polyprenyl-PP) => ubiquinol (M00989)
